Path2Models BMID000000141855: Fructose and mannose metabolism
Organism: Streptococcus thermophilus (strain ATCC BAA-250 / LMG 18311)
15 reactions and 24 genes.
The model assigns no subsystems; reactions are grouped by the KEGG pathway of their KEGG reaction, so a group may be only a fragment of its pathway. Arrows are two-way because the pipeline did not curate directions.

reaction | equation | compartment | EC | gene rule | PMID
MNXR2184_i: D-fructose-1,6-bisphosphate D-glyceraldehyde-3-phosphate-lyase (glycerone-phosphate-forming) | D-fructofuranose 1,6-bisphosphate(4-) ⇌ D-glyceraldehyde 3-phosphate + glycerone phosphate | intracellular | 4.1.2.13 | stu1899 or MetaCyc_GI6K_1847_MONOMER | -
MNXR5115_i: D-glyceraldehyde-3-phosphate aldose-ketose-isomerase | glycerone phosphate ⇌ D-glyceraldehyde 3-phosphate | intracellular | 5.3.1.1 | stu0488 or MetaCyc_GI6K_534_MONOMER | -
MNXR2185_i: D-Fructose 1-phosphate D-glyceraldehyde-3-phosphate-lyase | D-glyceraldehyde + glycerone phosphate ⇌ D-fructofuranose 1-phosphate(2-) | intracellular | 4.1.2.13 | stu1899 or MetaCyc_GI6K_1847_MONOMER | -
MNXR59461_i: Protein-N(pai)-phosphohistidine:sugar N(pai)-phosphotransferase | 2 H(+) + Protein histidine + D-fructofuranose 1-phosphate(2-) ⇌ beta-D-fructofuranose + Protein N(pi)-phospho-L-histidine | intracellular | 2.7.1.69 | stu0401 or stu0405 or stu0406 or stu0407 | -
MNXR15097_i: Protein-N(pai)-phosphohistidine:sugar N(pai)-phosphotransferase | 2 H(+) + D-mannopyranose 6-phosphate(2-) + Protein histidine ⇌ D-mannopyranose + Protein N(pi)-phospho-L-histidine | intracellular | 2.7.1.69 | stu0331 or stu0332 or stu0333 | -
MNXR2949_i: ATP:D-mannose 6-phosphotransferase | H(+) + D-mannopyranose 6-phosphate(2-) + ADP ⇌ D-mannopyranose + ATP | intracellular | 2.7.1.1, 2.7.1.7 | stu0331 or stu0332 or stu0333 | -
MNXR35952_i: ATP:D-fructose 6-phosphotransferase | H(+) + ADP + beta-D-fructofuranose 6-phosphate(2-) ⇌ beta-D-fructofuranose + ATP | intracellular | 2.7.1.1, 2.7.1.4 | stu1733 or MetaCyc_GI6K_1676_MONOMER | -
MNXR20480_i: ATP:D-fructose 1-phosphotransferase | H(+) + ADP + D-fructofuranose 1-phosphate(2-) ⇌ beta-D-fructofuranose + ATP | intracellular | 2.7.1.3 | stu0401 or stu0405 or stu0406 or stu0407 | -
MNXR2301_i: ATP:D-fructose-1-phosphate 6-phosphotransferase | H(+) + D-fructofuranose 1,6-bisphosphate(4-) + ADP ⇌ ATP + D-fructofuranose 1-phosphate(2-) | intracellular | 2.7.1.56 | stu0400 or MetaCyc_GI6K_454_MONOMER | -
MNXR39694_i: ATP:D-fructose-6-phosphate 1-phosphotransferase | H(+) + D-fructofuranose 1,6-bisphosphate(4-) + ADP ⇌ ATP + beta-D-fructofuranose 6-phosphate(2-) | intracellular | 2.7.1.11 | stu1197 or MetaCyc_GI6K_1173_MONOMER | -
MNXR35641_i: D-mannose-6-phosphate aldose-ketose-isomerase | beta-D-fructofuranose 6-phosphate(2-) ⇌ D-mannopyranose 6-phosphate(2-) | intracellular | 5.3.1.8 | stu1358 or stu1359 or stu1732 or MetaCyc_GI6K_1316_MONOMER or MetaCyc_GI6K_1317_MONOMER or MetaCyc_GI6K_1675_MONOMER | -
MNXR4351_i: D-mannose 6-phosphate 1,6-phosphomutase | alpha-D-mannose 1-phosphate(2-) ⇌ D-mannopyranose 6-phosphate(2-) | intracellular | 5.4.2.8 | MetaCyc_GI6K_1225_MONOMER | -
MNXR39683_i: D-Fructose-1,6-bisphosphate 1-phosphohydrolase | H2O + D-fructofuranose 1,6-bisphosphate(4-) ⇌ beta-D-fructofuranose 6-phosphate(2-) + phosphate | intracellular | 3.1.3.11 | stu1197 | -
MNXR39690_i: diphosphate:D-fructose-6-phosphate 1-phosphotransferase | H(+) + D-fructofuranose 1,6-bisphosphate(4-) + phosphate ⇌ diphosphate(3-) + beta-D-fructofuranose 6-phosphate(2-) | intracellular | 2.7.1.90 | stu1197 | -
MNXR3412_i: GTP:alpha-D-mannose-1-phosphate guanylyltransferase | H(+) + GTP + alpha-D-mannose 1-phosphate(2-) ⇌ diphosphate(3-) + GDP-alpha-D-mannose | intracellular | 2.7.7.13 | - | -

Genes: stu1899, MetaCyc_GI6K_1847_MONOMER, stu0488, MetaCyc_GI6K_534_MONOMER, stu1197, MetaCyc_GI6K_1173_MONOMER, stu0401, stu0405, stu0406, stu0407, stu0331, stu0332, stu0333, stu1733, MetaCyc_GI6K_1676_MONOMER, stu1358, stu1359, stu1732, MetaCyc_GI6K_1316_MONOMER, MetaCyc_GI6K_1317_MONOMER, MetaCyc_GI6K_1675_MONOMER, stu0400, MetaCyc_GI6K_454_MONOMER, MetaCyc_GI6K_1225_MONOMER